Dioxin degradation in Chamaesiphon minutus PCC 6605
Subsystem of Path2Models BMID000000142669, a genome-scale metabolic model of Chamaesiphon minutus PCC 6605. It holds 1 reaction and 1 gene.
The model assigns no subsystems; reactions are grouped by the KEGG pathway of their KEGG reaction, so a group may be only a fragment of its pathway. Arrows are two-way because the pipeline did not curate directions.

1. R03966 (MNXR59574_i), EC 5.3.2.-, 5.3.2.6
   (3E)-2-oxohex-3-enedioate <-> (3E)-2-oxohex-3-enedioate  (intracellular)
   Genes: Cha6605_2167